Biosynthesis of vancomycin group antibiotics in Wolbachia pipientis wMel
Subsystem of Path2Models BMID000000141406, a genome-scale metabolic model of Wolbachia pipientis wMel. It holds 1 reaction and 1 gene.
The model assigns no subsystems; reactions are grouped by the KEGG pathway of their KEGG reaction, so a group may be only a fragment of its pathway. Arrows are two-way because the pipeline did not curate directions.

- H2O + dTDP-4-dehydro-6-deoxy-alpha-D-glucose <=> dTDP-alpha-D-glucose in the intracellular. dTDPglucose 4,6-hydro-lyase (EC 4.2.1.46), encoded by MetaCyc_FBGN0035848_MONOMER.